# Cardiolipin Biosynthesis CL(16:1(9Z)/22:5(4Z,7Z,10Z,13Z,16Z)/20:4(5Z,8Z,11Z,14Z)/20:4(5Z,8Z,11Z,14Z)) (SMP0027825, PW028702)

Organism: Homo sapiens
Category: Metabolite Pathway / Metabolic

## Summary
Cardiolipin (CL) is an important component of the inner mitochondrial membrane where it constitutes about 20% of the total lipid composition. It is essential for the optimal function of numerous enzymes that are involved in mitochondrial energy metabolism. (Wikipedia) Cardiolipin biosynthesis occurs mainly in the mitochondria, but there also exists an alternative synthesis route for CDP-diacylglycerol that takes place in the endoplasmic reticulum. This second route may supplement this pathway. All membrane-localized enzymes are coloured dark green in the image. First, dihydroxyacetone phosphate (or glycerone phosphate) from glycolysis is used by the cytosolic enzyme glycerol-3-phosphate dehydrogenase [NAD(+)] to synthesize sn-glycerol 3-phosphate. Second, the mitochondrial outer membrane enzyme glycerol-3-phosphate acyltransferase esterifies an acyl-group to the sn-1 position of sn-glycerol 3-phosphate to form 1-acyl-sn-glycerol 3-phosphate (lysophosphatidic acid or LPA). Third, the enzyme 1-acyl-sn-glycerol-3-phosphate acyltransferase converts LPA into phosphatidic acid (PA or 1,2-diacyl-sn-glycerol 3-phosphate) by esterifying an acyl-group to the sn-2 position of the glycerol backbone. PA is then transferred to the inner mitochondrial membrane to continue cardiolipin synthesis. Fourth, magnesium-dependent phosphatidate cytidylyltransferase catalyzes the conversion of PA into CDP-diacylglycerol. Fifth, CDP-diacylglycerol--glycerol-3-phosphate 3-phosphatidyltransferase synthesizes phosphatidylglycerophosphate (PGP). Sixth, phosphatidylglycerophosphatase and protein-tyrosine phosphatase dephosphorylates PGP to form phosphatidylglycerol (PG). Last, cardiolipin synthase catalyzes the synthesis of cardiolipin by transferring a phosphatidyl group from a second CDP-diacylglycerol to PG. It requires a divalent metal cation cofactor.

## Proteins
Phosphatidate cytidylyltransferase 2 (CDS2, O95674); Cardiolipin synthase (CRLS1, Q9UJA2); CDP-diacylglycerol--glycerol-3-phosphate 3-phosphatidyltransferase, mitochondrial (PGS1, Q32NB8); Glycerol-3-phosphate acyltransferase 1, mitochondrial (GPAM, Q9HCL2); Glycerol-3-phosphate dehydrogenase [NAD(+)], cytoplasmic (GPD1, P21695); Phosphatidylglycerophosphatase and protein-tyrosine phosphatase 1 (PTPMT1, Q8WUK0); 1-acyl-sn-glycerol-3-phosphate acyltransferase epsilon (AGPAT5, Q9NUQ2)

## Metabolites
CDP-DG(16:1(9Z)/22:5(4Z,7Z,10Z,13Z,16Z)); CDP-DG(20:4(5Z,8Z,11Z,14Z)/20:4(5Z,8Z,11Z,14Z)); CL(16:1(9Z)/22:5(4Z,7Z,10Z,13Z,16Z)/20:4(5Z,8Z,11Z,14Z)/20:4(5Z,8Z,11Z,14Z)); Coenzyme A; Cytidine monophosphate; Cytidine triphosphate; Dihydroxyacetone phosphate; Glycerol 3-phosphate; Hydrogen Ion; LPA(16:1(9Z)/0:0); NAD; NADH; Osbondoyl-CoA; PA(16:1(9Z)/22:5(4Z,7Z,10Z,13Z,16Z)); PG(16:1(9Z)/22:5(4Z,7Z,10Z,13Z,16Z)); PGP(16:1(9Z)/22:5(4Z,7Z,10Z,13Z,16Z)); Palmitoleyl-CoA; Phosphate; Pyrophosphate; Water

## Reactions
1. NADH + Dihydroxyacetone phosphate + Hydrogen Ion => NAD + Glycerol 3-phosphate; enzyme: Glycerol-3-phosphate dehydrogenase [NAD(+)], cytoplasmic (GPD1)
2. Palmitoleyl-CoA + Glycerol 3-phosphate => Coenzyme A + LPA(16:1(9Z)/0:0); enzyme: Glycerol-3-phosphate acyltransferase 1, mitochondrial (GPAM)
3. Osbondoyl-CoA + LPA(16:1(9Z)/0:0) => PA(16:1(9Z)/22:5(4Z,7Z,10Z,13Z,16Z)) + Coenzyme A; enzyme: 1-acyl-sn-glycerol-3-phosphate acyltransferase epsilon (AGPAT5)
4. PA(16:1(9Z)/22:5(4Z,7Z,10Z,13Z,16Z)) + Cytidine triphosphate => Pyrophosphate + CDP-DG(16:1(9Z)/22:5(4Z,7Z,10Z,13Z,16Z)); enzyme: Phosphatidate cytidylyltransferase 2 (CDS2); EC 2.7.7.41
5. Glycerol 3-phosphate + CDP-DG(16:1(9Z)/22:5(4Z,7Z,10Z,13Z,16Z)) => Cytidine monophosphate + PGP(16:1(9Z)/22:5(4Z,7Z,10Z,13Z,16Z)); enzyme: CDP-diacylglycerol--glycerol-3-phosphate 3-phosphatidyltransferase, mitochondrial (PGS1); EC 2.7.8.5
6. PGP(16:1(9Z)/22:5(4Z,7Z,10Z,13Z,16Z)) + Water => PG(16:1(9Z)/22:5(4Z,7Z,10Z,13Z,16Z)) + Phosphate; enzyme: Phosphatidylglycerophosphatase and protein-tyrosine phosphatase 1 (PTPMT1)
7. PG(16:1(9Z)/22:5(4Z,7Z,10Z,13Z,16Z)) + CDP-DG(20:4(5Z,8Z,11Z,14Z)/20:4(5Z,8Z,11Z,14Z)) => Cytidine monophosphate + CL(16:1(9Z)/22:5(4Z,7Z,10Z,13Z,16Z)/20:4(5Z,8Z,11Z,14Z)/20:4(5Z,8Z,11Z,14Z)); enzyme: Cardiolipin synthase (CRLS1)

## Linked pathways
Glycolysis via Dihydroxyacetone phosphate

## References
PMID 16678169, PMID 21173190, PMID 22409430, PMID 18238778, PMID 16460752, PMID 24549054, PMID 7772607, PMID 14702039, PMID 17974005